Reactions with no subsystem in an organism or community that the file does not name (part 2 of 2)
Subsystem of Bacteroides_34 (cgj-tang/MAMBO_MCMC_run), a genome-scale metabolic model of an organism or community that the file does not name. It holds 284 reactions and 247 genes.

- H+ + Malonyl-acyl-carrierprotein- + 11-methyl-dodecanoyl-ACP → CO2 + ACP + 13-methyl-3-oxo-tetra-decanoyl-ACP in the cytosol_0. 11-methyl-dodecanoyl-ACP:malonyl-[acyl-carrier-protein] C-acyltransferase (decarboxylating) (EC 2.3.1.0), encoded by (kb|g.2291.peg.2577) and ((kb|g.2291.peg.1977) or (kb|g.2291.peg.1741) or (kb|g.2291.peg.1394)).
- NADPH + H+ + 13-methyl-3-oxo-tetra-decanoyl-ACP ⇌ NADP + 13-methyl-3-hydroxy-tetra-decanoyl-ACP in the cytosol_0. 13-methyl-3-oxo-tetra-decanoyl-ACP:NADP+ oxidoreductase (EC 1.1.1.0), encoded by (kb|g.2291.peg.1679) or (kb|g.2291.peg.136) or (kb|g.2291.peg.1326) or (kb|g.2291.peg.3575) or (kb|g.2291.peg.2064) or (kb|g.2291.peg.1943) or (kb|g.2291.peg.1715).
- 13-methyl-3-hydroxy-tetra-decanoyl-ACP → H2O + 13-methyl-trans-tetra-dec-2-enoyl-ACP in the cytosol_0. 13-methyl-3-hydroxy-tetra-decanoyl-ACP hydro-lyase (EC 4.2.1.0), encoded by unknown gene.
- NADH + H+ + 13-methyl-trans-tetra-dec-2-enoyl-ACP → NAD + 13-methyl-tetra-decanoyl-ACP in the cytosol_0. 13-methyl-trans-tetra-dec-2-enoyl-ACP:NAD+ oxidoreductase (A-specific) (EC 1.3.1.0), encoded by kb|g.2291.peg.3932.
- H+ + Malonyl-acyl-carrierprotein- + 13-methyl-tetra-decanoyl-ACP → CO2 + ACP + 15-methyl-3-oxo-hexa-decanoyl-ACP in the cytosol_0. 13-methyl-tetra-decanoyl-ACP:malonyl-[acyl-carrier-protein] C-acyltransferase (decarboxylating) (EC 2.3.1.0), encoded by (kb|g.2291.peg.2577) and ((kb|g.2291.peg.1977) or (kb|g.2291.peg.1741) or (kb|g.2291.peg.1394)).
- NADPH + H+ + 15-methyl-3-oxo-hexa-decanoyl-ACP ⇌ NADP + 15-methyl-3-hydroxy-hexa-decanoyl-ACP in the cytosol_0. 15-methyl-3-oxo-hexa-decanoyl-ACP:NADP+ oxidoreductase (EC 1.1.1.0), encoded by (kb|g.2291.peg.1679) or (kb|g.2291.peg.136) or (kb|g.2291.peg.1326) or (kb|g.2291.peg.3575) or (kb|g.2291.peg.2064) or (kb|g.2291.peg.1943) or (kb|g.2291.peg.1715).
- 15-methyl-3-hydroxy-hexa-decanoyl-ACP → H2O + 15-methyl-trans-hexa-dec-2-enoyl-ACP in the cytosol_0. 15-methyl-3-hydroxy-hexa-decanoyl-ACP hydro-lyase (EC 4.2.1.0), encoded by unknown gene.
- NADH + H+ + 15-methyl-trans-hexa-dec-2-enoyl-ACP → NAD + 15-methyl-hexa-decanoyl-ACP in the cytosol_0. 15-methyl-trans-hexa-dec-2-enoyl-ACP:NAD+ oxidoreductase (A-specific) (EC 1.3.1.0), encoded by kb|g.2291.peg.3932.
- ATP + 1,2-Diacyl-sn-glycerol didodecanoyl ⇌ ADP + 1,2-didodecanoyl-sn-glycerol 3-phosphate in the cytosol_0. diacylglycerol kinase (n-C12:0) (EC 2.7.1.107), encoded by kb|g.2291.peg.4147.
- CTP + 1,2-didodecanoyl-sn-glycerol 3-phosphate ⇌ PPi + CDP-1,2-didodecanoylglycerol in the cytosol_0. CDP-diacylglycerol synthetase (n-C12:0) (EC 2.7.7.41), encoded by kb|g.2291.peg.3814.
- L-Serine + CDP-1,2-didodecanoylglycerol → CMP + H+ + phosphatidylserine didodecanoyl in the cytosol_0. Phosphatidylserine syntase (n-C12:0) (EC 2.7.8.8), encoded by kb|g.2291.peg.3286.
- 2 H+ + phosphatidylserine didodecanoyl ⇌ CO2 + phosphatidylethanolamine didodecanoyl in the cytosol_0. Phosphatidylserine decarboxylase (n-C12:0) (EC 4.1.1.65), encoded by kb|g.2291.peg.3148.
- NADPH + H+ + 4-methyl-3-oxo-pentanoyl-ACP ⇌ NADP + 4-methyl-3-hydroxy-pentanoyl-ACP in the cytosol_0. 4-methyl-3-oxo-pentanoyl-ACP:NADP+ oxidoreductase (EC 1.1.1.0), encoded by (kb|g.2291.peg.1679) or (kb|g.2291.peg.136) or (kb|g.2291.peg.1326) or (kb|g.2291.peg.3575) or (kb|g.2291.peg.2064) or (kb|g.2291.peg.1943) or (kb|g.2291.peg.1715).
- NADPH + H+ + 12-methyl-3-oxo-tridecanoyl-ACP ⇌ NADP + 12-methyl-3-hydroxy-tridecanoyl-ACP in the cytosol_0. 12-methyl-3-oxo-tridecanoyl-ACP:NADP+ oxidoreductase (EC 1.1.1.0), encoded by (kb|g.2291.peg.1679) or (kb|g.2291.peg.136) or (kb|g.2291.peg.1326) or (kb|g.2291.peg.3575) or (kb|g.2291.peg.2064) or (kb|g.2291.peg.1943) or (kb|g.2291.peg.1715).
- ATP + H2CO3 + AIR → ADP + Phosphate + H+ + 5'-Phosphoribosyl-4-carboxy-5-aminoimidazole in the cytosol_0. NCAIR synthetase and NCAIR mutase, encoded by (kb|g.2291.peg.2452) and unknown gene.
- ATP + 1,2-Diacyl-sn-glycerol dihexadecanoyl ⇌ ADP + 1,2-dihexadecanoyl-sn-glycerol 3-phosphate in the cytosol_0. diacylglycerol kinase (n-C16:0) (EC 2.7.1.107), encoded by kb|g.2291.peg.4147.
- CTP + 1,2-dihexadecanoyl-sn-glycerol 3-phosphate ⇌ PPi + CDP-1,2-dihexadecanoylglycerol in the cytosol_0. CDP-diacylglycerol synthetase (n-C16:0) (EC 2.7.7.41), encoded by kb|g.2291.peg.3814.
- L-Serine + CDP-1,2-dihexadecanoylglycerol → CMP + H+ + phosphatidylserine dihexadecanoyl in the cytosol_0. Phosphatidylserine syntase (n-C16:0) (EC 2.7.8.8), encoded by kb|g.2291.peg.3286.
- 2 H+ + phosphatidylserine dihexadecanoyl ⇌ CO2 + phosphatidylethanolamine dihexadecanoyl in the cytosol_0. Phosphatidylserine decarboxylase (n-C16:0) (EC 4.1.1.65), encoded by kb|g.2291.peg.3148.
- 45 UDP-glucose + Prenol-45n teichoic acid ⇌ 45 UDP + Prenol-45n teichoic acid-glucose substituted in the cytosol_0. Poly(glycerol-phosphate) alpha-glucosyltransferase (EC 2.4.1.52), encoded by kb|g.2291.peg.808.
- H+ + hexadecanoyl-acp + Malonyl-acyl-carrierprotein- → CO2 + ACP + 3-Oxooctodecanoyl-ACP in the cytosol_0. 3-Oxooctodecanoyl-ACP:malonyl-[acyl-carrier-protein] C-acyltransferase (decarboxylating) (EC 2.3.1.0), encoded by (kb|g.2291.peg.2577) and ((kb|g.2291.peg.1977) or (kb|g.2291.peg.1741) or (kb|g.2291.peg.1394)).
- NADPH + H+ + 3-Oxooctodecanoyl-ACP ⇌ NADP + 3-Hydroxyoctodecanoyl-ACP in the cytosol_0. 3-Hydroxyoctodecanoyl-ACP:NADP+ oxidoreductase (EC 1.1.1.0), encoded by (kb|g.2291.peg.1679) or (kb|g.2291.peg.136) or (kb|g.2291.peg.1326) or (kb|g.2291.peg.3575) or (kb|g.2291.peg.2064) or (kb|g.2291.peg.1943) or (kb|g.2291.peg.1715).
- NAD + TTP ⇌ NADP + dTDP in the cytosol_0. NAD kinase (dTTP) (EC 2.7.1.23), encoded by kb|g.2291.peg.3363.
- H2S2O3 + O-Acetyl-L-serine + trdrd → Acetate + Sulfite + L-Cysteine + trdox in the cytosol_0. cysteine synthase (Thiosulfate) (EC 2.5.1.47, 2.5.1.49), encoded by (kb|g.2291.peg.2475) or (kb|g.2291.peg.4002).
- 7 H+ + Sulfite + 3 Reducedferredoxin → 3 H2O + H2S + 3 Oxidizedferredoxin in the cytosol_0. Hydrogen-sulfide:ferredoxin oxidoreductase (EC 1.8.7.1), encoded by unknown gene.
- CO2 + H+ + Succinyl-CoA + Reducedferredoxin ⇌ CoA + 2-Oxoglutarate + Oxidizedferredoxin in the cytosol_0. 2-oxoglutarate synthase (rev) (EC 1.2.7.3), encoded by (kb|g.2291.peg.2370) or ((kb|g.2291.peg.2239) or (kb|g.2291.peg.1967)) or ((kb|g.2291.peg.2464) or (kb|g.2291.peg.1784)) or (kb|g.2291.peg.2115).
- 24 UDP-N-acetylglucosamine + Myristoyllipoteichoic acid (n=24), linked, unsubstituted ⇌ 24 UDP + Myristoyllipoteichoic acid (n=24), linked, N-acetyl-D-glucosamine in the cytosol_0. myristoyl-lipoteichoic acid synthesis (n=24), linked, N-acetylglucosamine substituted (EC 2.7.8.-), encoded by kb|g.2291.peg.3754.
- ATP + CoA + H+ + fa3 → PPi + AMP + fa3coa in the cytosol_0. FACOAL150(ISO) (EC 6.2.1.3), encoded by (kb|g.2291.peg.820) or (kb|g.2291.peg.4320) or (kb|g.2291.peg.236) or (kb|g.2291.peg.4017) or (kb|g.2291.peg.3032) or (kb|g.2291.peg.88) or (kb|g.2291.peg.3696).
- ATP + NH3 + Undecaprenyl-diphospho-N-acetylmuramoyl--N-acetylglucosamine-L-ala-D-glu-meso-2-6-diaminopimeloyl-D-ala-D-ala → ADP + Phosphate + H+ + Undecaprenyl-diphospho-N-acetylmuramoyl-(N-acetylglucosamine)-L-alanyl-D-glutaminyl-meso-2,6-diaminopimeloyl-D-alanyl-D-alanine in the cytosol_0. Undecaprenyl-diphospho-N-acetylmuramoyl-(N-acetylglucosamine)- (EC 6.3.1.2), encoded by kb|g.2291.peg.1837.
- S-Adenosyl-L-methionine + Cobalt-precorrin 2 ⇌ S-Adenosyl-homocysteine + H+ + Cobalt-precorrin 3 in the cytosol_0. S-adenosyl-L-methionine:cobalt-factor-II C20-methyltransferase (EC 2.1.1.151), encoded by kb|g.2291.peg.1323.
- → Protein biosynthesis in the cytosol_0. Protein biosynthesis, encoded by (kb|g.2291.peg.674) and (kb|g.2291.peg.1343) and (kb|g.2291.peg.1024) and (kb|g.2291.peg.1503) and (kb|g.2291.peg.1698) and (kb|g.2291.peg.196) and (kb|g.2291.peg.1988) and (kb|g.2291.peg.1404) and (kb|g.2291.peg.1031) and (kb|g.2291.peg.1909) and (kb|g.2291.peg.3919) and (kb|g.2291.peg.3144) and (kb|g.2291.peg.125) and (kb|g.2291.peg.2432) and (kb|g.2291.peg.1984) and (kb|g.2291.peg.2212) and (kb|g.2291.peg.1417) and (kb|g.2291.peg.1487) and (kb|g.2291.peg.2362) and (kb|g.2291.peg.3789) and (kb|g.2291.peg.1781) and (kb|g.2291.peg.1037) and (kb|g.2291.peg.3474) and unknown gene and (kb|g.2291.peg.2034) and unknown gene and (kb|g.2291.peg.1438) and (kb|g.2291.peg.512) and (kb|g.2291.peg.1255) and (kb|g.2291.peg.3920) and (kb|g.2291.peg.1134) and (kb|g.2291.peg.3647) and (kb|g.2291.peg.3632) and (kb|g.2291.peg.1683) and (kb|g.2291.peg.1533) and (kb|g.2291.peg.810) and (kb|g.2291.peg.828) and (kb|g.2291.peg.2708) and (kb|g.2291.peg.2541) and (kb|g.2291.peg.1182) and (kb|g.2291.peg.1448) and unknown genes and (kb|g.2291.peg.803) and (kb|g.2291.peg.1968) and (kb|g.2291.peg.1858) and (kb|g.2291.peg.3506) and (kb|g.2291.peg.1359) and (kb|g.2291.peg.1214) and (kb|g.2291.peg.1104) and (kb|g.2291.peg.1645) and (kb|g.2291.peg.1155) and unknown gene and (kb|g.2291.peg.1074) and (kb|g.2291.peg.2999) and (kb|g.2291.peg.3494) and (kb|g.2291.peg.3766) and unknown gene and (kb|g.2291.peg.4416) and (kb|g.2291.peg.1284) and (kb|g.2291.peg.1544) and (kb|g.2291.peg.1333) and (kb|g.2291.peg.1691) and (kb|g.2291.peg.1209) and (kb|g.2291.peg.2517) and unknown gene and (kb|g.2291.peg.1449) and (kb|g.2291.peg.335) and (kb|g.2291.peg.1543) and (kb|g.2291.peg.1445) and (kb|g.2291.peg.1168) and (kb|g.2291.peg.271) and (kb|g.2291.peg.1672) and (kb|g.2291.peg.1111) and (kb|g.2291.peg.4347) and (kb|g.2291.peg.1527) and (kb|g.2291.peg.2542).
- 24 UDP-glucose + Anteisoheptadecanoyllipoteichoic acid (n=24), linked, unsubstituted ⇌ 24 UDP + Anteisoheptadecanoyllipoteichoic acid (n=24), linked, glucose substituted in the cytosol_0. anteisoheptadecanoyl-lipoteichoic acid synthesis (n=24), linked, glucose substituted (EC 2.4.1.52), encoded by kb|g.2291.peg.808.
- 24 UDP-N-acetylglucosamine + Anteisoheptadecanoyllipoteichoic acid (n=24), linked, unsubstituted ⇌ 24 UDP + Anteisoheptadecanoyllipoteichoic acid (n=24), linked, N-acetyl-D-glucosamine in the cytosol_0. anteisoheptadecanoyl-lipoteichoic acid synthesis (n=24), linked, N-acetylglucosamine substituted (EC 2.7.8.-), encoded by kb|g.2291.peg.3754.
- NADH + H+ + trans-Octodec-2-enoyl-ACP → NAD + Octodecanoyl-ACP in the cytosol_0. trans-Octodec-2-enoyl-ACP:NAD+ oxidoreductase (A-specific) (EC 1.3.1.0), encoded by kb|g.2291.peg.3932.
- ATP + 1,2-Diacyl-sn-glycerol dihexadec-9-enoyl ⇌ ADP + 1,2-dihexadec-9-enoyl-sn-glycerol 3-phosphate in the cytosol_0. diacylglycerol kinase (n-C16:1) (EC 2.7.1.107), encoded by kb|g.2291.peg.4147.
- CTP + 1,2-dihexadec-9-enoyl-sn-glycerol 3-phosphate ⇌ PPi + CDP-1,2-dihexadec-9-enoylglycerol in the cytosol_0. CDP-diacylglycerol synthetase (n-C16:1) (EC 2.7.7.41), encoded by kb|g.2291.peg.3814.
- L-Serine + CDP-1,2-dihexadec-9-enoylglycerol → CMP + H+ + phosphatidylserine dihexadec-9-enoyl in the cytosol_0. Phosphatidylserine syntase (n-C16:1) (EC 2.7.8.8), encoded by kb|g.2291.peg.3286.
- 2 H+ + phosphatidylserine dihexadec-9-enoyl ⇌ CO2 + phosphatidylethanolamine dihexadec-9enoyl in the cytosol_0. Phosphatidylserine decarboxylase (n-C16:1) (EC 4.1.1.65), encoded by kb|g.2291.peg.3148.
- → DNA replication in the cytosol_0. DNA replication, encoded by (kb|g.2291.peg.1551) and (kb|g.2291.peg.2389) and ((kb|g.2291.peg.495) or (kb|g.2291.peg.375) or (kb|g.2291.peg.2053) or (kb|g.2291.peg.4146) or (kb|g.2291.peg.3169) or (kb|g.2291.peg.2203) or (kb|g.2291.peg.534) or (kb|g.2291.peg.1341) or (kb|g.2291.peg.710) or (kb|g.2291.peg.3402)) and unknown genes and (kb|g.2291.peg.1400) and (kb|g.2291.peg.3824) and unknown genes and ((kb|g.2291.peg.345) or (kb|g.2291.peg.3317)) and unknown gene and (kb|g.2291.peg.2067) and unknown gene and (kb|g.2291.peg.2963) and (kb|g.2291.peg.2609) and (kb|g.2291.peg.78) and (kb|g.2291.peg.3479) and (kb|g.2291.peg.1192) and (kb|g.2291.peg.4492) and (kb|g.2291.peg.3636) and unknown genes and (kb|g.2291.peg.3210).
- Octadecenoyl-ACP + 1-octadec-11-enoyl-sn-glycerol 3-phosphate → ACP + 1,2-dioctadec-11-enoyl-sn-glycerol 3-phosphate in the cytosol_0. 1-octadec-7-enoyl-sn-glycerol 3-phosphate O-acyltransferase (n-C18:1) (EC 2.3.1.51), encoded by (kb|g.2291.peg.3803) or (kb|g.2291.peg.1016).
- CTP + 1,2-dioctadec-11-enoyl-sn-glycerol 3-phosphate ⇌ PPi + CDP-1,2-dioctadec-11-enoylglycerol in the cytosol_0. CDP-diacylglycerol synthetase (n-C18:1) (EC 2.7.7.41), encoded by kb|g.2291.peg.3814.
- L-Serine + CDP-1,2-dioctadec-11-enoylglycerol → CMP + H+ + phosphatidylserine dioctadec-11-enoyl in the cytosol_0. Phosphatidylserine syntase (n-C18:1) (EC 2.7.8.8), encoded by kb|g.2291.peg.3286.
- 2 H+ + phosphatidylserine dioctadec-11-enoyl ⇌ CO2 + phosphatidylethanolamine dioctadec-11-enoyl in the cytosol_0. Phosphatidylserine decarboxylase (n-C18:1) (EC 4.1.1.65), encoded by kb|g.2291.peg.3148.
- ATP + 1,2-Diacyl-sn-glycerol dioctadec-11-enoyl ⇌ ADP + 1,2-dioctadec-11-enoyl-sn-glycerol 3-phosphate in the cytosol_0. diacylglycerol kinase (n-C18:1) (EC 2.7.1.107), encoded by kb|g.2291.peg.4147.
- H2O + Adenosine 3-5-bisphosphate → Phosphate + AMP + H+ in the cytosol_0. Adenosine 3',5'-bisphosphate 3'(2')-phosphohydrolase (EC 3.1.3.7), encoded by kb|g.2291.peg.2588.
- 24 UDP-glucose + Anteisopentadecanoyllipoteichoic acid (n=24), linked, unsubstituted ⇌ 24 UDP + Anteisopentadecanoyllipoteichoic acid (n=24), linked, glucose substituted in the cytosol_0. anteisopentadecanoyl-lipoteichoic acid synthesis (n=24), linked, glucose substituted (EC 2.4.1.52), encoded by kb|g.2291.peg.808.
- FADH2 + Ubiquinone-8 → FAD + Ubiquinol-8 in the cytosol_0. succinate dehyrdogenase, encoded by (kb|g.2291.peg.2021) and (kb|g.2291.peg.2051).
- NADP + Protein dithiol ⇌ NADPH + H+ + Protein disulfide in the cytosol_0. NADPH:protein-disulfide oxidoreductase (EC 1.8.1.8), encoded by kb|g.2291.peg.3153.
- ALCTT ⇌ 2-Oxo-3-hydroxyisovalerate in the cytosol_0. 2-Acetolactate methylmutase (EC 5.4.99.3), encoded by kb|g.2291.peg.11.
- Isopentenyldiphosphate + pendp → PPi + all-trans-Hexaprenyl diphosphate in the cytosol_0. PPTT (EC 2.5.1.-, 2.5.1.33), encoded by (kb|g.2291.peg.2782) or (kb|g.2291.peg.3346).
- Isopentenyldiphosphate + all-trans-Hexaprenyl diphosphate → PPi + all-trans-Heptaprenyl diphosphate in the cytosol_0. trans-hexaprenyltranstransferase (EC 2.5.1.-, 2.5.1.30), encoded by (kb|g.2291.peg.2782) or (kb|g.2291.peg.3346).
- Isopentenyldiphosphate + all-trans-Heptaprenyl diphosphate → PPi + Farnesylfarnesylgeraniol in the cytosol_0. rxn12008 (EC 2.5.1.-), encoded by (kb|g.2291.peg.2782) or (kb|g.2291.peg.3346).
- Palmitoyl-CoA + 1-hexadecanoyl-sn-glycerol 3-phosphate → CoA + 1,2-dihexadecanoyl-sn-glycerol 3-phosphate in the cytosol_0. palmitoyl-1-acylglycerol-3-phosphate O-acyltransferase (EC 2.3.1.51), encoded by (kb|g.2291.peg.3803) or (kb|g.2291.peg.1016).
- 24 UDP-N-acetylglucosamine + Isohexadecanoyllipoteichoic acid (n=24), linked, unsubstituted ⇌ 24 UDP + Isohexadecanoyllipoteichoic acid (n=24), linked, N-acetyl-D-glucosamine in the cytosol_0. isohexadecanoyl-lipoteichoic acid synthesis (n=24), linked, N-acetylglucosamine substituted (EC 2.7.8.-), encoded by kb|g.2291.peg.3754.
- 24 UDP-N-acetylglucosamine + Stearoyllipoteichoic acid (n=24), linked, unsubstituted ⇌ 24 UDP + Stearoyllipoteichoic acid (n=24), linked, N-acetyl-D-glucosamine in the cytosol_0. stearoyl-lipoteichoic acid synthesis (n=24), linked, N-acetylglucosamine substituted (EC 2.7.8.-), encoded by kb|g.2291.peg.3754.
- ATP + CoA + H+ + fa6 → PPi + AMP + fa6coa in the cytosol_0. FACOAL160(ISO) (EC 6.2.1.3), encoded by (kb|g.2291.peg.820) or (kb|g.2291.peg.4320) or (kb|g.2291.peg.236) or (kb|g.2291.peg.4017) or (kb|g.2291.peg.3032) or (kb|g.2291.peg.88) or (kb|g.2291.peg.3696).
- 24 UDP-glucose + Palmitoyllipoteichoic acid (n=24), linked, unsubstituted ⇌ 24 UDP + Palmitoyllipoteichoic acid (n=24), linked, glucose substituted in the cytosol_0. palmitoyl-lipoteichoic acid synthesis (n=24), linked, glucose substituted (EC 2.4.1.52), encoded by kb|g.2291.peg.808.
- NAD + Dihydrolipoamide ⇌ NADH + H+ + Lipoamide in the cytosol_0. Dihydrolipoamide:NAD+ oxidoreductase (EC 1.8.1.4), encoded by (kb|g.2291.peg.1529) or (kb|g.2291.peg.3321).
- H2O2 + trdrd → 2 H2O + trdox in the cytosol_0. hydrogen peroxide reductase (thioredoxin) (EC 1.11.1.-), encoded by (kb|g.2291.peg.2724) or (kb|g.2291.peg.1948) or (kb|g.2291.peg.3946).
- 24 UDP-glucose + Isohexadecanoyllipoteichoic acid (n=24), linked, unsubstituted ⇌ 24 UDP + Isohexadecanoyllipoteichoic acid (n=24), linked, glucose substituted in the cytosol_0. isohexadecanoyl-lipoteichoic acid synthesis (n=24), linked, glucose substituted (EC 2.4.1.52), encoded by kb|g.2291.peg.808.
- 24 UDP-glucose + Isotetradecanoyllipoteichoic acid (n=24), linked, unsubstituted ⇌ 24 UDP + Isotetradecanoyllipoteichoic acid (n=24), linked, glucose substituted in the cytosol_0. isotetradecanoyl-lipoteichoic acid synthesis (n=24), linked, glucose substituted (EC 2.4.1.52), encoded by kb|g.2291.peg.808.
- H2O + ATP + GTP + Sulfate ⇌ Phosphate + PPi + GDP + APS in the cytosol_0. Sulfate adenyltransferase, encoded by (kb|g.2291.peg.2613) and (kb|g.2291.peg.2279).
- APS + trdrd → AMP + Sulfite + trdox in the cytosol_0. APSPTi (EC 1.8.4.10), encoded by (kb|g.2291.peg.2186) and unknown gene.
- → RNA transcription in the cytosol_0. RNA transcription, encoded by (kb|g.2291.peg.3027) and (kb|g.2291.peg.4131) and (kb|g.2291.peg.2061) and unknown gene and (kb|g.2291.peg.1273) and unknown genes and (kb|g.2291.peg.1009) and (kb|g.2291.peg.1526) and (kb|g.2291.peg.1429) and (kb|g.2291.peg.1930) and unknown gene and (kb|g.2291.peg.2070).
- Palmitoyl-ACP + 1-hexadecanoyl-sn-glycerol 3-phosphate → ACP + 1,2-dihexadecanoyl-sn-glycerol 3-phosphate in the cytosol_0. 1-hexadecanoyl-sn-glycerol 3-phosphate O-acyltransferase (n-C16:0) (EC 2.3.1.51), encoded by (kb|g.2291.peg.3803) or (kb|g.2291.peg.1016).
- NADH + H+ + 12-methyl-trans-tridec-2-enoyl-ACP → NAD + 12-methyl-tridecanoyl-ACP in the cytosol_0. 12-methyl-trans-tridec-2-enoyl-ACP:NAD+ oxidoreductase (A-specific) (EC 1.3.1.0), encoded by kb|g.2291.peg.3932.
- H+ + Malonyl-acyl-carrierprotein- + 12-methyl-tridecanoyl-ACP → CO2 + ACP + 14-methyl-3-oxo-pentadecanoyl-ACP in the cytosol_0. 12-methyl-tridecanoyl-ACP:malonyl-[acyl-carrier-protein] C-acyltransferase (decarboxylating) (EC 2.3.1.0), encoded by (kb|g.2291.peg.2577) and ((kb|g.2291.peg.1977) or (kb|g.2291.peg.1741) or (kb|g.2291.peg.1394)).
- NADPH + H+ + 14-methyl-3-oxo-pentadecanoyl-ACP ⇌ NADP + 14-methyl-3-hydroxy-pentadecanoyl-ACP in the cytosol_0. 14-methyl-3-oxo-pentadecanoyl-ACP:NADP+ oxidoreductase (EC 1.1.1.0), encoded by (kb|g.2291.peg.1679) or (kb|g.2291.peg.136) or (kb|g.2291.peg.1326) or (kb|g.2291.peg.3575) or (kb|g.2291.peg.2064) or (kb|g.2291.peg.1943) or (kb|g.2291.peg.1715).
- ATP + CoA + H+ + fa11 → PPi + AMP + fa11coa in the cytosol_0. FACOAL170(ISO) (EC 6.2.1.3), encoded by (kb|g.2291.peg.820) or (kb|g.2291.peg.4320) or (kb|g.2291.peg.236) or (kb|g.2291.peg.4017) or (kb|g.2291.peg.3032) or (kb|g.2291.peg.88) or (kb|g.2291.peg.3696).
- Acetyl-CoA + Maltose → CoA + Acetyl-maltose in the cytosol_0. Acetyl-CoA:maltose O-acetyltransferase (EC 2.3.1.79), encoded by (kb|g.2291.peg.769) or (kb|g.2291.peg.1408).
- Citrate ⇌ Isocitrate in the cytosol_0. citrate hydro-lyase (EC 4.2.1.3), encoded by unknown genes and (kb|g.2291.peg.3425).
- S-Adenosyl-L-methionine + S + Dethiobiotin → L-Methionine + H+ + BIOT + 5'-Deoxyadenosine in the cytosol_0. Biotin synthase (EC 2.8.1.6), encoded by kb|g.2291.peg.4558.
- H2O + NG,NG-Dimethyl-L-arginine → Citrulline + (CH3)2NH in the cytosol_0. NG,NG-Dimethyl-L-arginine dimethylamidohydrolase (EC 3.5.3.18), encoded by (kb|g.2291.peg.2330) or (kb|g.2291.peg.3733).
- 24 UDP-glucose + Myristoyllipoteichoic acid (n=24), linked, unsubstituted ⇌ 24 UDP + Myristoyllipoteichoic acid (n=24), linked, glucose substituted in the cytosol_0. myristoyl-lipoteichoic acid synthesis (n=24), linked, glucose substituted (EC 2.4.1.52), encoded by kb|g.2291.peg.808.
- NADH + H+ + 4-methyl-trans-pent-2-enoyl-ACP → NAD + 4-methyl-pentanoyl-ACP in the cytosol_0. 4-methyl-trans-pent-2-enoyl-ACP:NAD+ oxidoreductase (A-specific) (EC 1.3.1.0), encoded by kb|g.2291.peg.3932.
- H+ + Malonyl-acyl-carrierprotein- + 4-methyl-pentanoyl-ACP → CO2 + ACP + 6-methyl-3-oxo-heptanoyl-ACP in the cytosol_0. 4-methyl-pentanoyl-ACP:malonyl-[acyl-carrier-protein] C-acyltransferase (decarboxylating) (EC 2.3.1.0), encoded by (kb|g.2291.peg.2577) and ((kb|g.2291.peg.1977) or (kb|g.2291.peg.1741) or (kb|g.2291.peg.1394)).
- NADPH + H+ + 6-methyl-3-oxo-heptanoyl-ACP ⇌ NADP + 6-methyl-3-hydroxy-heptanoyl-ACP in the cytosol_0. 6-methyl-3-oxo-heptanoyl-ACP:NADP+ oxidoreductase (EC 1.1.1.0), encoded by (kb|g.2291.peg.1679) or (kb|g.2291.peg.136) or (kb|g.2291.peg.1326) or (kb|g.2291.peg.3575) or (kb|g.2291.peg.2064) or (kb|g.2291.peg.1943) or (kb|g.2291.peg.1715).
- ATP + CoA + H+ + fa1 → PPi + AMP + fa1coa in the cytosol_0. FACOAL140(ISO) (EC 6.2.1.3), encoded by (kb|g.2291.peg.820) or (kb|g.2291.peg.4320) or (kb|g.2291.peg.236) or (kb|g.2291.peg.4017) or (kb|g.2291.peg.3032) or (kb|g.2291.peg.88) or (kb|g.2291.peg.3696).
- NADH + H+ + 6-methyl-trans-hept-2-enoyl-ACP → NAD + 6-methyl-heptanoyl-ACP in the cytosol_0. 6-methyl-trans-hept-2-enoyl-ACP:NAD+ oxidoreductase (A-specific) (EC 1.3.1.0), encoded by kb|g.2291.peg.3932.
- H+ + Malonyl-acyl-carrierprotein- + 6-methyl-heptanoyl-ACP → CO2 + ACP + 8-methyl-3-oxo-nonanoyl-ACP in the cytosol_0. 6-methyl-heptanoyl-ACP:malonyl-[acyl-carrier-protein] C-acyltransferase (decarboxylating) (EC 2.3.1.0), encoded by (kb|g.2291.peg.2577) and ((kb|g.2291.peg.1977) or (kb|g.2291.peg.1741) or (kb|g.2291.peg.1394)).
- NADPH + H+ + 8-methyl-3-oxo-nonanoyl-ACP ⇌ NADP + 8-methyl-3-hydroxy-nonanoyl-ACP in the cytosol_0. 8-methyl-3-oxo-nonanoyl-ACP:NADP+ oxidoreductase (EC 1.1.1.0), encoded by (kb|g.2291.peg.1679) or (kb|g.2291.peg.136) or (kb|g.2291.peg.1326) or (kb|g.2291.peg.3575) or (kb|g.2291.peg.2064) or (kb|g.2291.peg.1943) or (kb|g.2291.peg.1715).
- 2 H2O + Arabinan → 3 L-Arabinose in the cytosol_0. alpha-N-arabinofuranosidase (EC 3.2.1.55), encoded by (kb|g.2291.peg.3540) or (kb|g.2291.peg.589) or (kb|g.2291.peg.1969).
- ATP + 1,2-Diacyl-sn-glycerol ditetradec-7-enoyl ⇌ ADP + 1,2-ditetradec-7-enoyl-sn-glycerol 3-phosphate in the cytosol_0. diacylglycerol kinase (n-C14:1) (EC 2.7.1.107), encoded by kb|g.2291.peg.4147.
- CTP + 1,2-ditetradec-7-enoyl-sn-glycerol 3-phosphate ⇌ PPi + CDP-1,2-ditetradec-7-enoylglycerol in the cytosol_0. CDP-diacylglycerol synthetase (n-C14:1) (EC 2.7.7.41), encoded by kb|g.2291.peg.3814.
- L-Serine + CDP-1,2-ditetradec-7-enoylglycerol → CMP + H+ + phosphatidylserine ditetradec-7-enoyl in the cytosol_0. Phosphatidylserine syntase (n-C14:1) (EC 2.7.8.8), encoded by kb|g.2291.peg.3286.
- 2 H+ + phosphatidylserine ditetradec-7-enoyl ⇌ CO2 + phosphatidylethanolamine ditetradec-7-enoyl in the cytosol_0. Phosphatidylserine decarboxylase (n-C14:1) (EC 4.1.1.65), encoded by kb|g.2291.peg.3148.
- NADH + H+ + 2-C-methyl-D-erythritol2-4-cyclodiphosphate → H2O + NAD + 1-Hydroxy-2-methyl-2-butenyl 4-diphosphate in the cytosol_0. MECDPDH, encoded by kb|g.2291.peg.2210.
- 24 UDP-glucose + Stearoyllipoteichoic acid (n=24), linked, unsubstituted ⇌ 24 UDP + Stearoyllipoteichoic acid (n=24), linked, glucose substituted in the cytosol_0. stearoyl-lipoteichoic acid synthesis (n=24), linked, glucose substituted (EC 2.4.1.52), encoded by kb|g.2291.peg.808.
- dATP + GMP ⇌ GDP + dADP in the cytosol_0. guanylate kinase (GMP:dATP), encoded by kb|g.2291.peg.3080.
- ATP + CoA + H+ + fa4 → PPi + AMP + fa4coa in the cytosol_0. FACOAL150(anteiso) (EC 6.2.1.3), encoded by (kb|g.2291.peg.820) or (kb|g.2291.peg.4320) or (kb|g.2291.peg.236) or (kb|g.2291.peg.4017) or (kb|g.2291.peg.3032) or (kb|g.2291.peg.88) or (kb|g.2291.peg.3696).
- 24 UDP-N-acetylglucosamine + Palmitoyllipoteichoic acid (n=24), linked, unsubstituted ⇌ 24 UDP + Palmitoyllipoteichoic acid (n=24), linked, N-acetyl-D-glucosamine in the cytosol_0. palmitoyl-lipoteichoic acid synthesis (n=24), linked, N-acetylglucosamine substituted (EC 2.7.8.-), encoded by kb|g.2291.peg.3754.
- Hexadecenoyl-ACP + 1-hexadec-9-enoyl-sn-glycerol 3-phosphate → ACP + 1,2-dihexadec-9-enoyl-sn-glycerol 3-phosphate in the cytosol_0. 1-hexadec-7-enoyl-sn-glycerol 3-phosphate O-acyltransferase (n-C16:1) (EC 2.3.1.51), encoded by (kb|g.2291.peg.3803) or (kb|g.2291.peg.1016).
- AMP + H+ + Triphosphate ⇌ ADP + PPi in the cytosol_0. adenylate kinase (Inorganic triphosphate), encoded by (kb|g.2291.peg.3868) or (kb|g.2291.peg.3792).
- 24 UDP-N-acetylglucosamine + Isotetradecanoyllipoteichoic acid (n=24), linked, unsubstituted ⇌ 24 UDP + Isotetradecanoyllipoteichoic acid (n=24), linked, N-acetyl-D-glucosamine in the cytosol_0. isotetradecanoyl-lipoteichoic acid synthesis (n=24), linked, N-acetylglucosamine substituted (EC 2.7.8.-), encoded by kb|g.2291.peg.3754.
- ATP + CoA + H+ + fa12 → PPi + AMP + fa12coa in the cytosol_0. FACOAL170(anteiso) (EC 6.2.1.3), encoded by (kb|g.2291.peg.820) or (kb|g.2291.peg.4320) or (kb|g.2291.peg.236) or (kb|g.2291.peg.4017) or (kb|g.2291.peg.3032) or (kb|g.2291.peg.88) or (kb|g.2291.peg.3696).
- Octadecanoyl-ACP + 1-octadecanoyl-sn-glycerol 3-phosphate → ACP + 1,2-dioctadecanoyl-sn-glycerol 3-phosphate in the cytosol_0. 1-octadecanoyl-sn-glycerol 3-phosphate O-acyltransferase (n-C18:0) (EC 2.3.1.51), encoded by (kb|g.2291.peg.3803) or (kb|g.2291.peg.1016).
- 24 UDP-N-acetylglucosamine + Isoheptadecanoyllipoteichoic acid (n=24), linked, unsubstituted ⇌ 24 UDP + Isoheptadecanoyllipoteichoic acid (n=24), linked, N-acetyl-D-glucosamine in the cytosol_0. isoheptadecanoyl-lipoteichoic acid synthesis (n=24), linked, N-acetylglucosamine substituted (EC 2.7.8.-), encoded by kb|g.2291.peg.3754.
- ATP + NH3 + Undecaprenyl-diphospho-N-acetylmuramoyl-(N-acetylglucosamine)-L-alanyl-D-glutamyl-L-lysyl-D-alanyl-D-alanine → ADP + Phosphate + H+ + Undecaprenyl-diphospho-N-acetylmuramoyl-(N-acetylglucosamine)-L-alanyl-D-glutaminyl-L-lysyl-D-alanyl-D-alanine in the cytosol_0. Undecaprenyl-diphospho-N-acetylmuramoyl-(N-acetylglucosamine)- (EC 6.3.1.2), encoded by kb|g.2291.peg.1837.
- Phosphate + H+ + Glycogen ⇌ Glucose-1-phosphate + glycogen(n-1) in the cytosol_0. cpd00155 phosphorylase, encoded by kb|g.2291.peg.1084.
- H2O + gly-pro-L → Glycine + H+ + L-Proline in the cytosol_0. aminopeptidase, encoded by ((kb|g.2291.peg.3104) or (kb|g.2291.peg.1397)) or (kb|g.2291.peg.3911) or (kb|g.2291.peg.3616) or (kb|g.2291.peg.3911) or ((kb|g.2291.peg.1131) or (kb|g.2291.peg.1613)).
- H2O + Ala-Leu → L-Alanine + L-Leucine in the cytosol_0. aminopeptidase (EC 3.4.13.18), encoded by ((kb|g.2291.peg.3104) or (kb|g.2291.peg.1397)) or (kb|g.2291.peg.3911) or (kb|g.2291.peg.3616) or (kb|g.2291.peg.3911) or ((kb|g.2291.peg.1131) or (kb|g.2291.peg.1613)).
- NADH + H+ + 8-methyl-trans-non-2-enoyl-ACP → NAD + 8-methyl-nonanoyl-ACP in the cytosol_0. 8-methyl-trans-non-2-enoyl-ACP:NAD+ oxidoreductase (A-specific) (EC 1.3.1.0), encoded by kb|g.2291.peg.3932.
- H+ + Malonyl-acyl-carrierprotein- + 8-methyl-nonanoyl-ACP → CO2 + ACP + 10-methyl-3-oxo-undecanoyl-ACP in the cytosol_0. 8-methyl-nonanoyl-ACP:malonyl-[acyl-carrier-protein] C-acyltransferase (decarboxylating) (EC 2.3.1.0), encoded by (kb|g.2291.peg.2577) and ((kb|g.2291.peg.1977) or (kb|g.2291.peg.1741) or (kb|g.2291.peg.1394)).
- NADPH + H+ + 10-methyl-3-oxo-undecanoyl-ACP ⇌ NADP + 10-methyl-3-hydroxy-undecanoyl-ACP in the cytosol_0. 10-methyl-3-oxo-undecanoyl-ACP:NADP+ oxidoreductase (EC 1.1.1.0), encoded by (kb|g.2291.peg.1679) or (kb|g.2291.peg.136) or (kb|g.2291.peg.1326) or (kb|g.2291.peg.3575) or (kb|g.2291.peg.2064) or (kb|g.2291.peg.1943) or (kb|g.2291.peg.1715).
- Tetradecenoyl-ACP + 1-tetradec-7-enoyl-sn-glycerol 3-phosphate → ACP + 1,2-ditetradec-7-enoyl-sn-glycerol 3-phosphate in the cytosol_0. 1-tetradec-7-enoyl-sn-glycerol 3-phosphate O-acyltransferase (n-C14:1) (EC 2.3.1.51), encoded by (kb|g.2291.peg.3803) or (kb|g.2291.peg.1016).
- ATP + CoA + H+ + octadecenoate → PPi + AMP + Octadecenoyl-CoA in the cytosol_0. fatty-acid--CoA ligase (octadecenoate), encoded by (kb|g.2291.peg.820) or (kb|g.2291.peg.4320) or (kb|g.2291.peg.236) or (kb|g.2291.peg.4017) or (kb|g.2291.peg.3032) or (kb|g.2291.peg.88) or (kb|g.2291.peg.3696).
- 24 UDP-N-acetylglucosamine + Anteisopentadecanoyllipoteichoic acid (n=24), linked, unsubstituted ⇌ 24 UDP + Anteisopentadecanoyllipoteichoic acid (n=24), linked, N-acetyl-D-glucosamine in the cytosol_0. anteisopentadecanoyl-lipoteichoic acid synthesis (n=24), linked, N-acetylglucosamine substituted (EC 2.7.8.-), encoded by kb|g.2291.peg.3754.
- H2O + Glycerone-phosphate → Phosphate + H+ + Glycerone in the cytosol_0. Glycerone phosphate phosphohydrolase (alkaline optimum) (EC 3.1.3.1, 3.1.3.2), encoded by (kb|g.2291.peg.4381) or (kb|g.2291.peg.3243).
- NADH + H+ + 14-methyl-trans-pentadec-2-enoyl-ACP → NAD + 14-methyl-pentadecanoyl-ACP in the cytosol_0. 14-methyl-trans-pentadec-2-enoyl-ACP:NAD+ oxidoreductase (A-specific) (EC 1.3.1.0), encoded by kb|g.2291.peg.3932.
- Myristoyl-ACP + 1-tetradecanoyl-sn-glycerol 3-phosphate → ACP + 1,2-ditetradecanoyl-sn-glycerol 3-phosphate in the cytosol_0. 1-tetradecanoyl-sn-glycerol 3-phosphate O-acyltransferase (n-C14:0) (EC 2.3.1.51), encoded by (kb|g.2291.peg.3803) or (kb|g.2291.peg.1016).
- ATP + H2CO3 + Holo-[carboxylase] ⇌ ADP + Phosphate + H+ + Carboxybiotin-carboxyl-carrier protein in the cytosol_0. biotin-carboxyl-carrier-protein:carbon-dioxide ligase (ADP-forming) (EC 6.3.4.14), encoded by (kb|g.2291.peg.3215) and ((kb|g.2291.peg.3751) or (kb|g.2291.peg.3409) or (kb|g.2291.peg.2276)) and unknown genes.
- ATP + CoA + H+ + hexadecenoate → PPi + AMP + Hexadecenoyl-CoA in the cytosol_0. fatty-acid--CoA ligase (hexadecenoate), peroxisomal, encoded by (kb|g.2291.peg.820) or (kb|g.2291.peg.4320) or (kb|g.2291.peg.236) or (kb|g.2291.peg.4017) or (kb|g.2291.peg.3032) or (kb|g.2291.peg.88) or (kb|g.2291.peg.3696).
- 24 UDP-glucose + Isoheptadecanoyllipoteichoic acid (n=24), linked, unsubstituted ⇌ 24 UDP + Isoheptadecanoyllipoteichoic acid (n=24), linked, glucose substituted in the cytosol_0. isoheptadecanoyl-lipoteichoic acid synthesis (n=24), linked, glucose substituted (EC 2.4.1.52), encoded by kb|g.2291.peg.808.
- Acetyl-CoA + Spermidine → CoA + H+ + N8-Acetylspermidine in the cytosol_0. Spermidine acetyltransferase (N8) (EC 2.3.1.57), encoded by kb|g.2291.peg.4116.
- 24 UDP-N-acetylglucosamine + Isopentadecanoyllipoteichoic acid (n=24), linked, unsubstituted ⇌ 24 UDP + Isopentadecanoyllipoteichoic acid (n=24), linked, N-acetyl-D-glucosamine in the cytosol_0. isopentadecanoyl-lipoteichoic acid synthesis (n=24), linked, N-acetylglucosamine substituted (EC 2.7.8.-), encoded by kb|g.2291.peg.3754.
- Succinylbenzoyl-CoA → CoA + 1-4-Dihydroxy-2-naphthoate in the cytosol_0. O-Succinylbenzoyl-CoA 1,4-dihydroxy-2-naphthoate-lyase (EC 4.1.3.36), encoded by kb|g.2291.peg.1559.
- H2O + 5-Hydroxyisourate → CO2 + (R)-Allantoin in the cytosol_0. rxn04132, encoded by unknown gene.
- H2O + 5-Hydroxyisourate → CO2 + Allantoin in the cytosol_0. rxn04133, encoded by unknown gene.
- O2 + 2 2-Octaprenylphenol → 2 2-Octaprenyl-6-hydroxyphenol in the cytosol_0. 2-octaprenylphenol hydroxylase, encoded by unknown gene.
- O2 + 2-Octaprenyl-6-methoxyphenol → H2O + 2-Octaprenyl-6-methoxy-1,4-benzoquinone in the cytosol_0. 2-octaprenyl-6-methoxyphenol hydroxylase, encoded by unknown gene.
- H+ + ocdca + Glycerophosphoglycerol → H2O + 1-Acyl-sn-glycero-3-phosphoglycerol octadecanoyl in the cytosol_0. Lysophospholipase L1 (2-acylglycerophosphoglycerol, n-C18:0) (periplasm) (EC 3.1.1.5), encoded by unknown gene.
- H+ + ocdca + 1-Acyl-sn-glycero-3-phosphoglycerol octadecanoyl → H2O + Phosphatidylglycerol dioctadecanoyl in the cytosol_0. Phospholipase A2 (phosphatidylglycerol, n-C18:0) (periplasm) (EC 3.1.1.4), encoded by unknown gene.
- H+ + ddca + 1-dodecanoyl-sn-glycerol 3-phosphate → H2O + 1,2-didodecanoyl-sn-glycerol 3-phosphate in the cytosol_0. Phospholipase A2 (phosphatidate, n-C12:0) (periplasm) (EC 3.1.1.4), encoded by unknown gene.
- NAD + H+ + 2 Cob(I)yrinate diamide → NADH + 2 Cob(II)yrinate diamide in the cytosol_0. cob(II)yrinic acid a,c-diamide reductase, encoded by unknown gene.
- ATP + heptosyl-heptosyl-kdo2-lipidA → ADP + phospho-heptosyl-heptosyl-kdo2-lipidA in the cytosol_0. LPS heptose kinase I (LPS core synthesis), encoded by unknown gene.
- ADP-L-glycero-D-manno-heptose + phospho-heptosyl-heptosyl-kdo2-lipidA → ADP + heptosyl-phospho-heptosyl-heptosyl-kdo2-lipidA in the cytosol_0. heptosyltransferase III (LPS core synthesis), encoded by unknown gene.
- ATP + heptosyl-phospho-heptosyl-heptosyl-kdo2-lipidA → ADP + phospho-heptosyl-phospho-heptosyl-heptosyl-kdo2-lipidA in the cytosol_0. LPS heptose kinase II (LPS core synthesis), encoded by unknown gene.
- CMP-KDO + phospho-heptosyl-phospho-heptosyl-heptosyl-kdo2-lipidA → CMP + kdo-phospho-heptosyl-phospho-heptosyl-heptosyl-kdo2-lipidA in the cytosol_0. 3-deoxy-D-manno-octulosonic acid transferase III (LPS core biosynthesis), encoded by unknown gene.
- dTDP-rhamnose + kdo-phospho-heptosyl-phospho-heptosyl-heptosyl-kdo2-lipidA → dTDP + inner core oligosaccharide lipid A in the cytosol_0. rhamnosyltransferase I (LPS core biosynthesis), encoded by unknown gene.
- UDP-glucose + inner core oligosaccharide lipid A → UDP + glucosyl-inner core oligosaccharide lipid A in the cytosol_0. glucosyltransferase I (LPS core synthesis), encoded by unknown gene.
- UDP-glucose + glucosyl-inner core oligosaccharide lipid A → UDP + galactosyl-glucosyl-inner core oligosaccharide lipid A in the cytosol_0. galactosyltransferase I (LPS core synthesis), encoded by unknown gene.
- UDP-glucose + galactosyl-glucosyl-inner core oligosaccharide lipid A → UDP + glucosyl-galactosyl-glucosyl-inner core oligosaccharide lipid A in the cytosol_0. glucosyltransferase II (LPS core synthesis), encoded by unknown gene.
- UDP-glucose + glucosyl-galactosyl-glucosyl-inner core oligosaccharide lipid A → UDP + glucosyl-glucosyl-galactosyl-glucosyl-inner core oligosaccharide lipid A in the cytosol_0. glucosyltransferase III (LPS core synthesis), encoded by unknown gene.
- ADP-L-glycero-D-manno-heptose + glucosyl-glucosyl-galactosyl-glucosyl-inner core oligosaccharide lipid A → ADP + core oligosaccharide lipid A in the cytosol_0. heptosyltransferase IV (LPS core synthesis), encoded by unknown gene.
- Fumarate + Menaquinol 8 ⇌ Succinate + Menaquinone 8 in the cytosol_0. fumarate reductase (EC 1.3.99.1), encoded by ((kb|g.2291.peg.2021) and (kb|g.2291.peg.2051)) or (kb|g.2291.peg.2051).
- Fumarate + 2-Demethylmenaquinol 8 ⇌ Succinate + 2-Demethylmenaquinone 8 in the cytosol_0. fumarate reductase (EC 1.3.99.1), encoded by ((kb|g.2291.peg.2021) and (kb|g.2291.peg.2051)) or (kb|g.2291.peg.2051).
- NADH + H+ + 2-Demethylmenaquinone 8 → NAD + 2-Demethylmenaquinol 8 in the cytosol_0. NADH dehydrogenase (demethylmenaquinone-8 & 0 protons) (EC 1.6.5.2, 1.6.5.3), encoded by (kb|g.2291.peg.4139) or (kb|g.2291.peg.1419).
- S-Adenosyl-L-methionine + 2-Demethylmenaquinone 8 → S-Adenosyl-homocysteine + H+ + Menaquinone 8 in the cytosol_0. S-adenosylmethione:2-demethylmenaquinone methyltransferase, encoded by unknown gene.
- NADH + H+ + Menaquinone 8 → NAD + Menaquinol 8 in the cytosol_0. NADH dehydrogenase (menaquinone-8 & 0 protons) (EC 1.6.5.3), encoded by (kb|g.2291.peg.4139) or (kb|g.2291.peg.1419).
- S-Dihydroorotate + Menaquinone 8 → Orotate + Menaquinol 8 in the cytosol_0. dihydroorotic acid (menaquinone-8) (EC 1.3.3.1), encoded by (kb|g.2291.peg.1811) and (kb|g.2291.peg.1376).
- 2-Oxobutyrate + 2-Hydroxyethyl-ThPP ⇌ TPP + 2-Aceto-2-hydroxybutanoate in the cytosol_0. (S)-2-Aceto-2-hydroxybutanoate pyruvate-lyase (carboxylating) (EC 2.2.1.6), encoded by (kb|g.2291.peg.990) and (kb|g.2291.peg.602).
- TPP + ALCTT ⇌ Pyruvate + 2-Hydroxyethyl-ThPP in the cytosol_0. 2-Acetolactate pyruvate-lyase (carboxylating) (EC 2.2.1.6), encoded by (kb|g.2291.peg.990) and (kb|g.2291.peg.602).